AGORA2 Staphylococcus aureus M1462: Tryptophan metabolism
Organism: Staphylococcus aureus M1462
9 reactions and 14 genes.

1. Acetyl Coenzyme A C-Acetyltransferase (ACACT1r), EC 2.3.1.9
   2 Acetyl-CoA <=> Acetoacetyl-CoA + CoA  (cytosol)
   Genes: (U99_RS05545 or U99_RS06845 or U99_RS04910) or (U99_RS05545 or U99_RS06845)
   Rhea 21039; KEGG R00238; MetaNetX MNXR95194

2. anthranilate synthase (ANS), EC 4.1.3.27
   chorismate + L-glutamine => anthranilate + L-glutamate + H+ + Pyruvate  (cytosol)
   Genes: 1158495.3.1214_2.peg or 1158495.3.1215_1.peg
   MetaNetX MNXR32743

3. anthranilate phosphoribosyltransferase (ANPRT), EC 2.4.2.18
   anthranilate + 5-Phospho-alpha-D-ribose 1-diphosphate => Diphosphate + N-(5-Phospho-D-ribosyl)anthranilate  (cytosol)
   Genes: 1158495.3.1213_5.peg
   MetaNetX MNXR68365

4. phosphoribosylanthranilate isomerase (PRAI), EC 5.3.1.24
   N-(5-Phospho-D-ribosyl)anthranilate <=> 1-(2-Carboxyphenylamino)-1-deoxy-D-ribulose 5-phosphate  (cytosol)
   Genes: 1158495.3.1211_6.peg
   MetaNetX MNXR4422

5. indole-3-glycerol-phosphate synthase (IGPS), EC 4.1.1.48
   1-(2-Carboxyphenylamino)-1-deoxy-D-ribulose 5-phosphate + H+ => C-(3-Indolyl)-glycerol 3-phosphate + CO2 + H2O  (cytosol)
   Genes: 1158495.3.1212_9.peg
   MetaNetX MNXR3091

6. tryptophan synthase (indoleglycerol phosphate) (TRPS1), EC 4.2.1.20
   C-(3-Indolyl)-glycerol 3-phosphate + L-serine => Glyceraldehyde 3-phosphate + H2O + L-tryptophan  (cytosol)
   Genes: 1158495.3.1209_10.peg or 1158495.3.1210_11.peg
   MetaNetX MNXR7565

7. (1S,2R)-1-C-(indol-3-yl)glycerol 3-phosphate (TRPS3r), EC 4.2.1.20
   C-(3-Indolyl)-glycerol 3-phosphate <=> Glyceraldehyde 3-phosphate + Indole  (cytosol)
   Genes: U99_RS10165 and U99_RS10170
   MetaNetX MNXR9546

8. tryptophan synthase (indole) (TRPS2), EC 4.2.1.122, 4.2.1.20
   Indole + L-serine => H2O + L-tryptophan  (cytosol)
   Genes: U99_RS10170 and U99_RS10165

9. anthranilate synthase 2 (ANS2), EC 4.1.3.27
   chorismate + Ammonium => anthranilate + H2O + H+ + Pyruvate  (cytosol)
   Genes: U99_RS10195 and U99_RS10190
   MetaNetX MNXR81688